Path2Models BMID000000142674: Chlorocyclohexane and chlorobenzene degradation
Organism: Acinetobacter baumannii TYTH-1
12 reactions and 4 genes.
The model assigns no subsystems; reactions are grouped by the KEGG pathway of their KEGG reaction, so a group may be only a fragment of its pathway. Arrows are two-way because the pipeline did not curate directions.

1. 4-carboxymethylenebut-2-en-4-olide lactonohydrolase (MNXR60298_i), EC 3.1.1.45
   H2O + trans-dienelactone ⇌ H(+) + maleylacetate  (intracellular)
   Genes: M3Q_2130

2. 4-Carboxymethylenebut-2-en-4-olide lactonohydrolase (MNXR10798_i), EC 3.1.1.45
   H2O + 4-carboxylatomethylenebut-2-en-4-olide ⇌ H(+) + maleylacetate  (intracellular)
   Genes: M3Q_2130

3. catechol:oxygen 1,2-oxidoreductase (MNXR16933_i), EC 1.13.11.1
   2 H(+) + 2-chloro-cis,cis-muconate(2-) ⇌ 3-chlorocatechol + dioxygen  (intracellular)
   Genes: M3Q_2306

4. catechol:oxygen 1,2-oxidoreductase (MNXR60295_i), EC 1.13.11.1
   H(+) + 2,3,5-trichloro-cis,cis-muconate(2-) ⇌ dioxygen + 3,4,6-trichlorocatechol  (intracellular)
   Genes: M3Q_2306

5. benzene,NADH:oxygene 1,2-oxidoreductase (MNXR7517_i), EC 1.14.12.3
   H(+) + NADH(2-) + benzene + dioxygen ⇌ cis-1,2-dihydrobenzene-1,2-diol + NAD(+)  (intracellular)
   Genes: M3Q_1244

6. R04258 (MNXR15616_i), EC 1.13.11.1
   2 H(+) + 3-chloro-cis,cis-muconate(2-) ⇌ 4-chlorocatechol + dioxygen  (intracellular)
   Genes: M3Q_2306

7. tetrachlorocatechol:oxygen 1,2-oxidoreductase (MNXR61044_i), EC 1.13.11.1
   H(+) + tetrachloro-cis,cis-muconate(2-) ⇌ dioxygen + tetrachlorocatechol  (intracellular)
   Genes: M3Q_2306

8. 4-carboxymethylenebut-2-en-4-olide lactonohydrolase (MNXR60296_i), EC 3.1.1.45
   H2O + 2,5-dichloro-trans-dienelactone ⇌ H(+) + 2,5-dichloro-4-oxohex-2-enedioate(2-)  (intracellular)
   Genes: M3Q_2130

9. R05511 (MNXR16163_i), EC 3.1.1.45
   H2O + cis-2-chloro-4-carboxylatomethylenebut-2-en-1,4-olide ⇌ H(+) + 2-chloromaleylacetate  (intracellular)
   Genes: M3Q_2130

10. R05390 (MNXR16060_i), EC 5.5.1.1
   H(+) + 3-chloro-cis,cis-muconate(2-) ⇌ CO(2) + Cl(-) + protoanemonin  (intracellular)
   Genes: M3Q_2304

11. Protoanemonin lactonohydrolase (MNXR41907_i), EC 3.1.1.45
   H2O + protoanemonin ⇌ H(+) + cis-Acetylacrylate  (intracellular)
   Genes: M3Q_2130

12. 2,3,5-trichlorodienelactone lactonohydrolase (MNXR61046_i), EC 3.1.1.45
   H2O + 2,3,5-Trichlorodienelactone ⇌ H(+) + 2,3,5-trichloromaleylacetic acid  (intracellular)
   Genes: M3Q_2130